Reactions with no subsystem in Escherichia coli 90 2281
Subsystem of AGORA2 Escherichia coli 90 2281, a genome-scale metabolic model of Escherichia coli 90 2281, version 2.01. It holds 39 reactions and 21 genes.

1. ATP synthase (four protons for one ATP), periplasmatic (ATPS4pp)
   ADP [cytosol] + 4 H+ [periplasm] + phosphate [cytosol] => ATP [cytosol] + H2O [cytosol] + 3 H+ [cytosol]

2. cytochrome oxidase bd (ubiquinol-8: 2 protons), periplasmatic (CYTBDpp)
   2 H+ [cytosol] + 0.5 O2 [cytosol] + Ubiquinol-8 [cytosol] => H2O [cytosol] + 2 H+ [periplasm] + Ubiquinone-8 [cytosol]

3. formate dehydrogenase (quinone-8: 2 protons), periplasmatic (FDH2pp)
   Formate [cytosol] + 3 H+ [cytosol] + Ubiquinone-8 [cytosol] => CO2 [cytosol] + 2 H+ [periplasm] + Ubiquinol-8 [cytosol]

4. FMNH2-dependent monooxygenase (FDMO), EC 1.14.14.5
   Reduced FMN + Isethionic acid + O2 => FMN + glycolaldehyde + H2O + H+ + Sulfite  (cytosol)
   Genes: WP_000055981.1 or BC09_RS18635

5. FMNH2-dependent monooxygenase (methanesulfonate) (FDMO2), EC 1.14.14.34, 1.14.14.5, 1.14.14.
   Reduced FMN + methanesulfonate + O2 => formaldehyde + FMN + H2O + H+ + Sulfite  (cytosol)
   Genes: WP_000055981.1 or BC09_RS18635

6. FMNH2-dependent monooxygenase (ethanesulfonate) (FDMO3)
   ethanesulfonate + Reduced FMN + O2 => Acetaldehyde + FMN + H2O + H+ + Sulfite  (cytosol)
   Genes: BC09_RS18635 or WP_000055981.1

7. FMNH2-dependent monooxygenase (butanesulfonate) (FDMO4), EC 1.14.14.5
   butanesulfonate + Reduced FMN + O2 => Butanal + FMN + H2O + H+ + Sulfite  (cytosol)
   Genes: BC09_RS18635 or WP_000055981.1

8. FMN-dependent monooxygenase (hexanesulfonate) (FDMO5)
   Reduced FMN + hexanesulfonate + O2 => FMN + H2O + H+ + hexanal + Sulfite  (cytosol)
   Genes: WP_000055981.1 or BC09_RS18635

9. FMNH2-dependent monooxygenase (sulfoacetate) (FDMO6)
   Reduced FMN + O2 + sulfoacetate => FMN + glyoxylate + H2O + H+ + Sulfite  (cytosol)
   Genes: WP_000055981.1 or BC09_RS18635

10. Fe2 NAD oxidoreductase (FE2DH)
   2 Fe2+ + H+ + NAD+ <=> 2 Fe3+ + NADH  (cytosol)
   Genes: BC09_RS19220

11. bio1
   0.0030965 10-Formyltetrahydrofolate + 0.0030965 2-Demethylmenaquinone 8 + 0.0030965 5-Methyltetrahydrofolate + 0.0030965 acyl carrier protein + 0.025011 Peptidoglycan polymer (n subunits) + 0.0030965 Adenosylcobalamin + 0.42793 L-alanine + 0.0030965 S-Adenosyl-L-methionine + 0.2467 L-arginine + 0.20083 L-asparagine + 0.20083 L-aspartate + 40.1102 ATP + 0.0030965 calcium(2+) + 0.0030965 Chloride + 0.010648 cardiolipin (tetraoctadecanoyl, n-C18:0) + 0.010648 cardiolipin (14-methyl-hexadecanoyl, anteiso-C17) + 0.010648 cardiolipin (15-methyl-hexadecanoyl, iso-C17) + 0.0030965 CoA + 0.0030965 Co2+ + 0.025011 core oligosaccharide lipid A + 0.084104 CTP + 0.0030965 Cu2+ + 0.076147 L-cysteine + 0.015925 dATP + 0.016117 dCTP + 0.016117 dGTP + DNA replication + 0.02504 dTDP-L-rhamnose + 0.015925 dTTP + 0.0030965 FAD + 0.0030965 Fe2+ + 0.0030965 Fe3+ + 0.21909 L-glutamine + 0.21909 L-glutamate + 0.50987 Glycine + 0.0030965 Reduced glutathione + 0.13541 GTP + 35.5403 H2O + 0.079264 L-histidine + 0.2418 L-isoleucine + 0.0030965 potassium + 0.02504 KDO(2)-lipid IV(A) with laurate + 0.37539 L-leucine + 0.28544 L-lysine + 0.1278 L-methionine + 0.0030965 magnesium + 0.0030965 Mn2+ + 0.0030965 Menaquinone 8 + 0.0030965 NAD+ + 0.0030965 NADP+ + 0.010648 phosphatidylethanolamine (dioctadecanoyl, n-C18:0) + 0.010648 Phosphatidylethanolamine (14-methyl-hexadecanoyl, anteiso-C17) + 0.010648 Phosphatidylethanolamine (15-methyl-hexadecanoyl, iso-C17) + 0.010648 Phosphatidylglycerol (dioctadecanoyl, n-C18:0) + 0.010648 Phosphatidylglycerol (14-methyl-hexadecanoyl, anteiso-C17) + 0.010648 Phosphatidylglycerol (15-methyl-hexadecanoyl, iso-C17) + 0.15452 L-phenylalanine + 0.0030965 Protoheme + 0.18435 L-proline + Protein biosynthesis + 0.0030965 Putrescine + 0.0030965 Pyridoxal 5-phosphate + 0.0030965 Ubiquinone-8 + 0.0030965 Riboflavin + RNA transcription + 0.17946 L-serine + 0.0030965 Siroheme + 0.0030965 sulfate + 0.0030965 Spermidine + 0.0030965 5,6,7,8-Tetrahydrofolate + 0.0030965 Thiamine diphosphate + 0.21107 L-threonine + 0.047202 L-tryptophan + 0.12068 L-tyrosine + 0.025011 Undecaprenyl diphosphate + 0.090832 UTP + 0.35223 L-valine + 0.0030965 Zinc => 0.025011 Peptidoglycan polymer (n-1 subunits) + 40 ADP + 0.0030965 apoprotein + Produced biomass + 0.0030965 Cobinamide + 0.0030965 5,6-Dimethylbenzimidazole + 40 H+ + 39.9969 phosphate + 0.4846 Diphosphate  (cytosol)

12. flavin reductase (NAD) (FLVRx), EC 1.5.1.36, 1.5.1.41
   H+ + NADH + Riboflavin => NAD+ + Reduced riboflavin  (cytosol)
   Genes: BC09_RS20755

13. frdo (FRDO), EC 1.18.1.2
   Reduced ferredoxin + NADP+ => Oxidized ferredoxin + H+ + NADPH  (cytosol)
   Genes: BC09_RS01710 or WP_001287046.1 or WP_000796310.1

14. hydrogen:ferredoxin oxidoreductase (HYD4), EC 1.12.7.2
   Reduced ferredoxin => Oxidized ferredoxin + Hydrogen  (cytosol)

15. hydrogenase (ubiquinone-8: 2 protons), periplasmatic (HYD1pp)
   Hydrogen [cytosol] + 2 H+ [cytosol] + Ubiquinone-8 [cytosol] => 2 H+ [periplasm] + Ubiquinol-8 [cytosol]

16. Hydrogenase (menaquinone8: 2 protons), periplasmatic (HYD2pp)
   Hydrogen [cytosol] + 2 H+ [cytosol] + Menaquinone 8 [cytosol] => 2 H+ [periplasm] + Menaquinol 8 [cytosol]

17. Cytochrome oxidase, proton pump (Menaquinol), periplasmatic (CYOmqpp)
   4 H+ [cytosol] + Menaquinol 8 [cytosol] + 0.5 O2 [cytosol] => H2O [cytosol] + 4 H+ [periplasm] + Menaquinone 8 [cytosol]

18. NADH dehydrogenase (menaquinone-8 & 0 protons) (NADH10), EC 1.6.5.3
   H+ + Menaquinone 8 + NADH => Menaquinol 8 + NAD+  (cytosol)
   Genes: WP_001301763.1 or BC09_RS16905

19. cytochrome oxidase bd (menaquinol-8: 2 protons), periplasmatic (CYTBD2pp)
   2 H+ [cytosol] + Menaquinol 8 [cytosol] + 0.5 O2 [cytosol] => H2O [cytosol] + 2 H+ [periplasm] + Menaquinone 8 [cytosol]

20. Dimethyl sulfoxide reductase (Menaquinol 8) (DMSOR1), EC 1.8.5.3
   Dimethyl sulfoxide + Menaquinol 8 => Dimethyl sulfide + H2O + Menaquinone 8  (cytosol)
   Genes: (BC09_RS08725 or BC09_RS18820) and (BC09_RS08715 or BC09_RS18830) and (BC09_RS08720 or BC09_RS18825)

21. Dimethyl sulfoxide reductase (Menaquinol), periplasmatic (DMSORmqpp)
   Dimethyl sulfoxide [periplasm] + Menaquinol 8 [cytosol] => Dimethyl sulfide [periplasm] + H2O [periplasm] + Menaquinone 8 [cytosol]

22. Ammonia-forming cytochrome c nitrite reductase, periplasmic (Menaquinol), periplasmatic (NO2rPmqpp)
   2 H+ [periplasm] + 3 Menaquinol 8 [cytosol] + Nitrite [periplasm] => 2 H2O [periplasm] + 3 Menaquinone 8 [cytosol] + Ammonium [periplasm]

23. Nitrate reductase (Menaquinol-8), periplasmatic (NO3R2pp)
   2 H+ [cytosol] + Menaquinol 8 [cytosol] + Nitrate [cytosol] => H2O [cytosol] + 2 H+ [periplasm] + Menaquinone 8 [cytosol] + Nitrite [cytosol]

24. Cytochrome c nitrite reductase (NTRIR5), EC 1.7.2.2
   6 Ferricytochrome c + 2 H2O + Ammonium <=> 6 Ferrocytochrome C + 8 H+ + Nitrite  (cytosol)
   Genes: BC09_RS00975

25. Respiratory nitrate reductase, periplasmic (Menaquinol), periplasmatic (NO3rPmqpp)
   Menaquinol 8 [cytosol] + Nitrate [periplasm] => H2O [periplasm] + Menaquinone 8 [cytosol] + Nitrite [periplasm]

26. Ammonia-forming cytochrome c nitrite reductase, periplasmic (Ubiquinol), periplasmatic (NO2rPuqpp)
   2 H+ [periplasm] + Nitrite [periplasm] + 3 Ubiquinol-8 [cytosol] => 2 H2O [periplasm] + Ammonium [periplasm] + 3 Ubiquinone-8 [cytosol]

27. Trimethylamine N-oxide reductase (menaquinol 8) (TMAOR1), EC 1.6.6.9
   H+ + Menaquinol 8 + Trimethylamine N-oxide => H2O + Menaquinone 8 + trimethylamine  (cytosol)
   Genes: (BC09_RS08720 or BC09_RS18825) and (BC09_RS08715 or BC09_RS18830) and (BC09_RS18820 or BC09_RS08725)

28. Trimethylamine N-oxide reductase menaquinol 8 (extracellular) irreversible, periplasmatic (TMAOR1epp)
   H+ [periplasm] + Menaquinol 8 [cytosol] + Trimethylamine N-oxide [periplasm] => H2O [periplasm] + Menaquinone 8 [cytosol] + trimethylamine [periplasm]

29. Trimethylamine N-oxide reductase demethylmenaquinol 8 (extracellular), periplasmatic (TMAOR2epp)
   2-Demethylmenaquinol 8 [cytosol] + H+ [periplasm] + Trimethylamine N-oxide [periplasm] <=> 2-Demethylmenaquinone 8 [cytosol] + H2O [periplasm] + trimethylamine [periplasm]

30. Hydrogenase (Demethylmenaquinone-8: 2 protons) (HYD3), EC 1.12.99.6
   2-Demethylmenaquinone 8 + Hydrogen => 2-Demethylmenaquinol 8  (cytosol)
   Genes: (BC09_RS18095 or BC09_RS06425) and (BC09_RS06440 or BC09_RS18090)

31. Dimethyl sulfoxide reductase (Demethylmenaquinol 8) (DMSOR2), EC 1.8.5.3
   2-Demethylmenaquinol 8 + Dimethyl sulfoxide => 2-Demethylmenaquinone 8 + Dimethyl sulfide + H2O  (cytosol)
   Genes: (BC09_RS18825 or BC09_RS08720) and (BC09_RS08715 or BC09_RS18830) and (BC09_RS18820 or BC09_RS08725)

32. NADH dehydrogenase (demethylmenaquinone-8 & 0 protons) (NADH9), EC 1.6.5.3
   2-Demethylmenaquinone 8 + H+ + NADH => 2-Demethylmenaquinol 8 + NAD+  (cytosol)
   Genes: WP_001301763.1 or BC09_RS16905

33. Dimethyl sulfoxide reductase (2-demethylmenaquinone), periplasmatic (DMSORdmqpp)
   2-Demethylmenaquinol 8 [cytosol] + Dimethyl sulfoxide [periplasm] => 2-Demethylmenaquinone 8 [cytosol] + Dimethyl sulfide [periplasm] + H2O [periplasm]

34. Trimethylamine N-oxide reductase (demethylmenaquinol 8) (TMAOR2), EC 1.6.6.9
   2-Demethylmenaquinol 8 + H+ + Trimethylamine N-oxide => 2-Demethylmenaquinone 8 + H2O + trimethylamine  (cytosol)
   Genes: (BC09_RS18820 or BC09_RS08725) and (BC09_RS18830 or BC09_RS08715) and (BC09_RS08720 or BC09_RS18825)

35. NADH dehydrogenase (ubiquinone-8 ) (NADH5), EC 1.6.5.3
   H+ + NADH + Ubiquinone-8 => NAD+ + Ubiquinol-8  (cytosol)
   Genes: BC09_RS16905 or WP_001301763.1

36. NADH dehydrogenase (ubiquinone-8 & 3.5 protons), periplasmatic (NADH6pp)
   4.5 H+ [cytosol] + NADH [cytosol] + Ubiquinone-8 [cytosol] => 3.5 H+ [periplasm] + NAD+ [cytosol] + Ubiquinol-8 [cytosol]

37. Nitrate reductase (Ubiquinol-8), periplasmatic (NO3R1pp)
   2 H+ [cytosol] + Nitrate [cytosol] + Ubiquinol-8 [cytosol] => H2O [cytosol] + 2 H+ [periplasm] + Nitrite [cytosol] + Ubiquinone-8 [cytosol]

38. Respiratory nitrate reductase, periplasmic (Ubiquinol), periplasmatic (NO3rPuqpp)
   Nitrate [periplasm] + Ubiquinol-8 [cytosol] => H2O [periplasm] + Nitrite [periplasm] + Ubiquinone-8 [cytosol]

39. sn-glycerol 3-phosphate:quinone oxidoreductase (SNG3PQOR)
   Glycerol 3-phosphate + Chinone <=> Dihydroxyacetone phosphate + Hydroquinone  (cytosol)
   Genes: WP_000448121.1